Path2Models BMID000000142824: Tropane, piperidine and pyridine alkaloid biosynthesis
Organism: Neisseria meningitidis serogroup B (strain M01-240149)
2 reactions and 2 genes.
The model assigns no subsystems; reactions are grouped by the KEGG pathway of their KEGG reaction, so a group may be only a fragment of its pathway. Arrows are two-way because the pipeline did not curate directions.

1. L-Phenylalanine:2-oxoglutarate aminotransferase (MNXR32168_i), EC 2.6.1.1, 2.6.1.24, 2.6.1.42, 2.6.1.5, 2.6.1.57, 2.6.1.58, 2.6.1.60, 2.6.1.7, 2.6.1.9
   2-oxoglutarate + L-phenylalanine ⇌ keto-phenylpyruvate + L-glutamate  (intracellular)
   Genes: NMBM01240149_0505 or NMBM01240149_0598

2. L-phenylalanine:pyruvate aminotransferase (MNXR8072_i), EC 2.6.1.58
   pyruvate + L-phenylalanine ⇌ keto-phenylpyruvate + L-alanine zwitterion  (intracellular)
   Genes: NMBM01240149_0505 or NMBM01240149_0598

Genes: NMBM01240149_0505, NMBM01240149_0598